One subsystem of AGORA2 Salmonella enterica subsp enterica serovar Enteritidis str CVM 81 2490, a genome-scale metabolic model of Salmonella enterica subsp enterica serovar Enteritidis str CVM 81 2490, version 2.01: 6 reactions and 4 genes.

1. L-ascorbate 6-phosphate lactonase, EC 3.1.1.-
   L-ascorbate-6-phosphate + H2O -> 3-keto-L-gulonate-6-phosphate + H+  (cytosol)
   Genes: SEEE2490_RS29890

2. galactarate dehydratase, EC 4.2.1.42
   D-Galactarate -> 5-Dehydro-4-deoxy-D-glucarate + H2O  (cytosol)
   Genes: SEEE2490_RS33020

3. 5-dehydro-4-deoxyglucarate aldolase, EC 4.1.2.20
   5-Dehydro-4-deoxy-D-glucarate -> 2-Hydroxy-3-oxopropanoate + Pyruvate  (cytosol)
   Genes: SEEE2490_RS33025

4. 2-dehydro-3-deoxyglucarate aldolase (EC 4.1.2.20)
   2-Hydroxy-3-oxopropanoate + Pyruvate <-> 2-Dehydro-3-deoxy-D-glucarate  (cytosol)
   Genes: SEEE2490_RS33025

5. glucarate dehydratase, EC 4.2.1.40
   D-glucarate(2-) -> 5-Dehydro-4-deoxy-D-glucarate + H2O  (cytosol)
   Genes: SEEE2490_RS44605

6. D-glucarate hydro-lyase, EC 4.2.1.40
   D-glucarate(2-) -> 2-Dehydro-3-deoxy-D-glucarate + H2O  (cytosol)
   Genes: SEEE2490_RS44605

Subsystem: Ascorbate and aldarate metabolism